AGORA2 Escherichia coli NE098: Nucleotide salvage pathway
Organism: Escherichia coli NE098
4 reactions and 6 genes.

- Adenine + 5-Phospho-alpha-D-ribose 1-diphosphate => AMP + Diphosphate in the cytosol. Adenine Phosphoribosyltransferase (EC 2.4.2.7, 2.4.2.8), encoded by BC02_RS03445 or WP_001301904.1.
- Guanine + 5-Phospho-alpha-D-ribose 1-diphosphate => GMP + Diphosphate in the cytosol. Guanine Phosphoribosyltransferase (EC 2.4.2.22, 2.4.2.7, 2.4.2.8), encoded by BC02_RS01345 or BC02_RS02055.
- Hypoxanthine + 5-Phospho-alpha-D-ribose 1-diphosphate => IMP + Diphosphate in the cytosol. Hypoxanthine Phosphoribosyltransferase (Hypoxanthine) (EC 2.4.2.8), encoded by BC02_RS01345.
- 5-Phospho-alpha-D-ribose 1-diphosphate + uracil => Diphosphate + UMP in the cytosol. uracil phosphoribosyltransferase (EC 2.4.2.9), encoded by unknown gene and (WP_001295473.1 or BC02_RS17840).

Genes: BC02_RS03445, WP_001301904.1, BC02_RS01345, BC02_RS02055, WP_001295473.1, BC02_RS17840